Fatty acid elongation in an organism or community that the file does not name
Subsystem of mbry_add_from_modelseeddrf_1 (xinlia/BuildGEM), a genome-scale metabolic model of an organism or community that the file does not name. It holds 19 reactions and 9 genes.
The model file names no subsystems; reactions are grouped by the subsystem or pathway that their identifiers have in BiGG, VMH, KEGG or MetaCyc, so a group may be only a fragment of its pathway.

- (S)-3-Hydroxyhexadecanoyl-CoA <=> H2O + (2E)-Hexadecenoyl-CoA in the cytosol. (S)-3-Hydroxyhexadecanoyl-CoA hydro-lyase (EC 4.2.1.17, 4.2.1.74), encoded by (B1812_RS02275 and B1812_RS17255 and B1812_RS00705) or B1812_RS05255.
- NAD + (S)-Hydroxyhexanoyl-CoA <=> NADH + H+ + 3-Oxohexanoyl-CoA in the cytosol. (S)-Hydroxyhexanoyl-CoA:NAD+ oxidoreductase (EC 1.1.1.211, 1.1.1.35), encoded by B1812_RS13170.
- Acetyl-CoA + Butyryl-CoA <=> CoA + 3-Oxohexanoyl-CoA in the cytosol. butanoyl-CoA:acetyl-CoA C-butanoyltransferase (EC 2.3.1.16, 2.3.1.9), encoded by (B1812_RS16320 and B1812_RS13165) or (B1812_RS16320 and B1812_RS02620 and B1812_RS13165).
- (S)-Hydroxyhexanoyl-CoA <=> H2O + (2E)-Hexenoyl-CoA in the cytosol. (S)-Hydroxyhexanoyl-CoA hydro-lyase (EC 4.2.1.-, 4.2.1.17, 4.2.1.74), encoded by B1812_RS05255 or (B1812_RS02275 and B1812_RS17255 and B1812_RS00705).
- Acetyl-CoA + Hexanoyl-CoA <=> CoA + 3-Oxooctanoyl-CoA in the cytosol. Hexanoyl-CoA:acetyl-CoA C-acyltransferase (EC 2.3.1.16), encoded by B1812_RS16320 and B1812_RS13165.
- NAD + (S)-Hydroxyoctanoyl-CoA <=> NADH + H+ + 3-Oxooctanoyl-CoA in the cytosol. (S)-Hydroxyoctanoyl-CoA:NAD+ oxidoreductase (EC 1.1.1.211, 1.1.1.35), no gene assigned.
- (S)-Hydroxydecanoyl-CoA <=> H2O + (2E)-Decenoyl-CoA in the cytosol. (S)-Hydroxydecanoyl-CoA hydro-lyase (EC 4.2.1.17, 4.2.1.74), encoded by (B1812_RS02275 and B1812_RS17255 and B1812_RS00705) or B1812_RS05255.
- (S)-3-Hydroxydodecanoyl-CoA <=> H2O + (2E)-Dodecenoyl-CoA in the cytosol. (S)-3-Hydroxydodecanoyl-CoA hydro-lyase (EC 4.2.1.17, 4.2.1.74), encoded by (B1812_RS02275 and B1812_RS17255 and B1812_RS00705) or B1812_RS05255.
- Acetyl-CoA + Octanoyl-CoA <=> CoA + 3-Oxodecanoyl-CoA in the cytosol. Octanoyl-CoA:acetyl-CoA C-acyltransferase (EC 2.3.1.16), encoded by (B1812_RS16320 and B1812_RS13165) or (B1812_RS16320 and B1812_RS13165).
- NAD + (S)-Hydroxydecanoyl-CoA <=> NADH + H+ + 3-Oxodecanoyl-CoA in the cytosol. (S)-Hydroxydecanoyl-CoA:NAD+ oxidoreductase (EC 1.1.1.211, 1.1.1.35), no gene assigned.
- Acetyl-CoA + Myristoyl-CoA <=> CoA + 3-Oxopalmitoyl-CoA in the cytosol. myristoyl-CoA:acetylCoA C-myristoyltransferase (EC 2.3.1.155, 2.3.1.16), encoded by B1812_RS16320 and B1812_RS13165.
- NAD + (S)-3-Hydroxyhexadecanoyl-CoA <=> NADH + H+ + 3-Oxopalmitoyl-CoA in the cytosol. (S)-3-Hydroxyhexadecanoyl-CoA:NAD+ oxidoreductase (EC 1.1.1.211, 1.1.1.35), no gene assigned.
- (S)-Hydroxyoctanoyl-CoA <=> H2O + (2E)-Octenoyl-CoA in the cytosol. (S)-Hydroxyoctanoyl-CoA hydro-lyase (EC 4.2.1.17, 4.2.1.74), encoded by (B1812_RS02275 and B1812_RS17255 and B1812_RS00705) or B1812_RS05255.
- Acetyl-CoA + Decanoyl-CoA <=> CoA + 3-Oxododecanoyl-CoA in the cytosol. Decanoyl-CoA:acetyl-CoA C-acyltransferase (EC 2.3.1.16), encoded by (B1812_RS16320 and B1812_RS13165) or (B1812_RS16320 and B1812_RS13165).
- NAD + (S)-3-Hydroxydodecanoyl-CoA <=> NADH + H+ + 3-Oxododecanoyl-CoA in the cytosol. (S)-3-Hydroxydodecanoyl-CoA:NAD+ oxidoreductase (EC 1.1.1.211, 1.1.1.35), no gene assigned.
- H2O + Palmitoyl-CoA => CoA + H+ + Palmitate in the cytosol. Palmitoyl-CoA hydrolase (EC 3.1.2.2, 3.1.2.22), encoded by B1812_RS16220.
- (S)-3-Hydroxytetradecanoyl-CoA <=> H2O + (2E)-Tetradecenoyl-CoA in the cytosol. (S)-3-Hydroxytetradecanoyl-CoA hydro-lyase (EC 4.2.1.17, 4.2.1.74), encoded by (B1812_RS02275 and B1812_RS17255 and B1812_RS00705) or B1812_RS05255.
- Acetyl-CoA + Lauroyl-CoA <=> CoA + 3-Oxotetradecanoyl-CoA in the cytosol. Lauroyl-CoA:acetyl-CoA C-acyltransferase (EC 2.3.1.16), encoded by (B1812_RS16320 and B1812_RS13165) or (B1812_RS16320 and B1812_RS13165).
- NAD + (S)-3-Hydroxytetradecanoyl-CoA <=> NADH + H+ + 3-Oxotetradecanoyl-CoA in the cytosol. (S)-3-Hydroxytetradecanoyl-CoA:NAD+ oxidoreductase (EC 1.1.1.211, 1.1.1.35), no gene assigned.